84112.0 (lanl/friendlyNets): Reactions with no subsystem (part 2 of 2)
Organism: Eggerthella lenta
231 reactions and 206 genes.

117. isopentadecanoyl-phosphatidate cytidylyltransferase (rxn10223_c0), EC 2.7.7.41
   CTP + 1,2-diisopentadecanoyl-sn-glycerol 3-phosphate → PPi + H+ + CDP-1,2-diisopentadecanoylglycerol  (cytosol)
   Genes: BDF42221.1

118. diacylglycerol kinase (n-C18:1) (rxn08300_c0), EC 2.7.1.107
   1,2-Diacyl-sn-glycerol dioctadec-11-enoyl + ATP ⇌ 1,2-dioctadec-11-enoyl-sn-glycerol 3-phosphate + ADP  (cytosol)
   Genes: BDF41318.1

119. CDP-diacylglycerol synthetase (n-C18:1) (rxn08312_c0), EC 2.7.7.41
   CTP + 1,2-dioctadec-11-enoyl-sn-glycerol 3-phosphate → PPi + H+ + CDP-1,2-dioctadec-11-enoylglycerol  (cytosol)
   Genes: BDF42221.1

120. diacylglycerol kinase (n-C16:0) (rxn08297_c0), EC 2.7.1.107
   1,2-Diacyl-sn-glycerol dihexadecanoyl + ATP → 1,2-dihexadecanoyl-sn-glycerol 3-phosphate + ADP  (cytosol)
   Genes: BDF41318.1

121. CDP-diacylglycerol synthetase (n-C16:0) (rxn08309_c0), EC 2.7.7.41
   CTP + 1,2-dihexadecanoyl-sn-glycerol 3-phosphate → PPi + H+ + CDP-1,2-dihexadecanoylglycerol  (cytosol)
   Genes: BDF42221.1

122. isoheptadecanoyl-lipoteichoic acid synthesis (n=24), linked, unsubstituted (rxn10292_c0), EC 2.7.8.12
   Diglucosyl-1,2 diisoheptadecanoylglycerol + 24 CDPglycerol ⇌ Isoheptadecanoyllipoteichoic acid (n=24), linked, unsubstituted + 24 CMP + 24 H+  (cytosol)
   Genes: BDF40953.1

123. isoheptadecanoyl-lipoteichoic acid synthesis (n=24), unlinked, D-alanine substituted (rxn10319_c0)
   24 ATP + 24 D-Alanine + Isoheptadecanoyllipoteichoic acid (n=24), linked, unsubstituted → Isoheptadecanoyllipoteichoic acid (n=24), linked, D-alanine substituted + 24 PPi + 24 AMP + 48 H+  (cytosol)
   Genes: BDF41190.1

124. Undecaprenyl-diphospho-N-acetylmuramoyl-(N-acetylglucosamine)- (rxn03406_c0), EC 6.3.1.2
   Undecaprenyl-diphospho-N-acetylmuramoyl-(N-acetylglucosamine)-L-alanyl-D-glutamyl-L-lysyl-D-alanyl-D-alanine + ATP + NH3 → Undecaprenyl-diphospho-N-acetylmuramoyl-(N-acetylglucosamine)-L-alanyl-D-glutaminyl-L-lysyl-D-alanyl-D-alanine + ADP + Phosphate + H+  (cytosol)
   Genes: BDF40970.1

125. guanylate kinase (GMP:dATP) (rxn09562_c0)
   dATP + H+ + GMP ⇌ dADP + GDP  (cytosol)
   Genes: BDF41299.1

126. 6-methyl-3-hydroxy-octanoyl-ACP hydro-lyase (rxn05365_c0), EC 4.2.1.0
   6-methyl-3-hydroxy-octanoyl-ACP ⇌ 6-methyl-trans-oct-2-enoyl-ACP + H2O  (cytosol)
   Genes: BDF41001.1

127. RNA transcription (rxn13784_c0)
   → RNA transcription  (cytosol)
   Genes: (BDF40714.1 or BDF40715.1) and BDF42875.1 and BDF41576.1 and BDF41628.1 and BDF42498.1 and (BDF40714.1 or BDF40715.1) and BDF41169.1

128. murein D,D-carboxypeptidase (murein5p4p) (periplasm) (rxn08893_c0), EC 3.4.16.4
   two linked disacharide pentapeptide and tetrapeptide murein units (uncrosslinked, middle of chain) + H2O ⇌ D-Alanine + two linked disacharide tetrapeptide murein units (uncrosslinked, middle of chain)  (cytosol)
   Genes: BDF41378.1 or BDF41630.1

129. myristoyl-lipoteichoic acid synthesis (n=24), unlinked, D-alanine substituted (rxn10317_c0)
   24 D-Alanine + Myristoyllipoteichoic acid (n=24), linked, unsubstituted + 24 ATP → Myristoyllipoteichoic acid (n=24), linked, D-alanine substituted + 24 PPi + 24 AMP + 50 H+  (cytosol)
   Genes: BDF41190.1

130. isopentadecanoyl-lipoteichoic acid synthesis (n=24), unlinked, D-alanine substituted (rxn10322_c0)
   Isopentadecanoyllipoteichoic acid (n=24), linked, unsubstituted + 24 ATP + 24 D-Alanine → Isopentadecanoyllipoteichoic acid (n=24), linked, D-alanine substituted + 24 PPi + 24 AMP + 48 H+  (cytosol)
   Genes: BDF41190.1

131. isotetradecanoyl-lipoteichoic acid synthesis (n=24), unlinked, D-alanine substituted (rxn10321_c0)
   Isotetradecanoyllipoteichoic acid (n=24), linked, unsubstituted + 24 ATP + 24 D-Alanine → Isotetradecanoyllipoteichoic acid (n=24), linked, D-alanine substituted + 24 PPi + 24 AMP + 48 H+  (cytosol)
   Genes: BDF41190.1

132. palmitoyl-lipoteichoic acid synthesis (n=24), unlinked, D-alanine substituted (rxn10316_c0)
   24 ATP + 24 D-Alanine + Palmitoyllipoteichoic acid (n=24), linked, unsubstituted → Palmitoyllipoteichoic acid (n=24), linked, D-alanine substituted + 24 PPi + 24 AMP + 48 H+  (cytosol)
   Genes: BDF41190.1

133. anteisopentadecanoyl-lipoteichoic acid synthesis (n=24), unlinked, D-alanine substituted (rxn10323_c0)
   24 ATP + 24 D-Alanine + Anteisopentadecanoyllipoteichoic acid (n=24), linked, unsubstituted → Anteisopentadecanoyllipoteichoic acid (n=24), linked, D-alanine substituted + 24 PPi + 24 AMP + 47 H+  (cytosol)
   Genes: BDF41190.1

134. D-alanine-poly(phosphoribitol) ligase (rxn10191_c0), EC 6.1.1.13
   45 ATP + 45 D-Alanine + Prenol-45n teichoic acid → Prenol-45n teichoic acid-alanine substituted + 45 PPi + 45 AMP + 90 H+  (cytosol)
   Genes: BDF41188.1 and BDF41190.1 and BDF41187.1

135. murein D,D-carboxypeptidase (murein5px4p) (periplasm) (rxn08890_c0), EC 3.4.16.4
   two disacharide linked murein units, pentapeptide crosslinked tetrapeptide (A2pm->D-ala) (middle of chain) + H2O ⇌ D-Alanine + two disacharide linked murein units, tetrapeptide corsslinked tetrapeptide (A2pm->D-ala) (middle of chain)  (cytosol)
   Genes: BDF41378.1 or BDF41630.1

136. anteisoheptadecanoyl-lipoteichoic acid synthesis (n=24), unlinked, D-alanine substituted (rxn10320_c0)
   24 ATP + 24 D-Alanine + Anteisoheptadecanoyllipoteichoic acid (n=24), linked, unsubstituted → Anteisoheptadecanoyllipoteichoic acid (n=24), linked, D-alanine substituted + 24 PPi + 24 AMP + 48 H+  (cytosol)
   Genes: BDF41190.1

137. stearoyl-lipoteichoic acid synthesis (n=24), unlinked, D-alanine substituted (rxn10318_c0)
   24 ATP + 24 D-Alanine + Stearoyllipoteichoic acid (n=24), linked, unsubstituted → Stearoyllipoteichoic acid (n=24), linked, D-alanine substituted + 24 PPi + 24 AMP + 48 H+  (cytosol)
   Genes: BDF41190.1

138. murein D,D-endopeptidase (murein4px4p) (periplasm) (rxn08895_c0)
   two disacharide linked murein units, tetrapeptide corsslinked tetrapeptide (A2pm->D-ala) (middle of chain) + H2O ⇌ two linked disacharide tetrapeptide murein units (uncrosslinked, middle of chain)  (cytosol)
   Genes: BDF41378.1 or BDF41630.1

139. 3-hydroxyacyl-[acyl-carrier-protein] dehydratase (n-C18:1) (rxn07980_c0), EC 4.2.1.61
   (R)-3-hydroxy-cis-vacc-11-enoyl-[acyl-carrier protein] ⇌ trans-3-cis-11-vacceoyl-[acyl-carrier protein] + H2O  (cytosol)
   Genes: BDF41001.1

140. aldehyde dehydrogenase (aminoacetaldehyde, NAD) (rxn05735_c0)
   Aminoacetaldehyde + H2O + NAD → NADH + Glycine + 2 H+  (cytosol)
   Genes: BDF42230.1

141. aminopeptidase (rxn12643_c0), EC 3.4.13.18
   Ala-Leu + H2O → L-Leucine + L-Alanine  (cytosol)
   Genes: BDF40861.1 or BDF42113.1 or BDF42542.1 or BDF42296.1

142. isotetradecanoyl-lipoteichoic acid synthesis (n=24), linked, unsubstituted (rxn10294_c0), EC 2.7.8.12
   Diglucosyl-1,2 diisotetradecanoylglycerol + 24 CDPglycerol ⇌ 24 CMP + 24 H+ + Isotetradecanoyllipoteichoic acid (n=24), linked, unsubstituted  (cytosol)
   Genes: BDF40953.1

143. isotetradecanoyl-lipoteichoic acid synthesis (n=24), linked, N-acetylglucosamine substituted (rxn10312_c0), EC 2.7.8.-
   24 UDP-N-acetylglucosamine + Isotetradecanoyllipoteichoic acid (n=24), linked, unsubstituted ⇌ Isotetradecanoyllipoteichoic acid (n=24), linked, N-acetyl-D-glucosamine + 24 UDP  (cytosol)
   Genes: BDF40947.1

144. FACOAL170(anteiso) (rxn05251_c0), EC 6.2.1.3
   fa12 + ATP + CoA → fa12coa + PPi + AMP  (cytosol)
   Genes: BDF41163.1 or BDF42851.1 or BDF41130.1

145. Protein biosynthesis (rxn13782_c0)
   → Protein biosynthesis  (cytosol)
   Genes: (BDF40606.1 and BDF40744.1 and BDF42356.1 and BDF41542.1 and BDF39960.1 and BDF40749.1 and BDF42087.1 and BDF40806.1 and BDF40974.1 and BDF40821.1 and BDF40819.1 and BDF41824.1 and BDF40816.1 and BDF41703.1 and BDF41074.1 and BDF42501.1 and BDF40323.1 and BDF40611.1 and BDF40810.1 and BDF41578.1 and BDF41704.1 and BDF40807.1 and BDF41955.1 and BDF41854.1 and BDF40322.1 and BDF41954.1 and BDF41056.1 and BDF40599.1 and BDF41038.1 and BDF40813.1 and BDF41853.1 and BDF42876.1 and BDF39961.1 and BDF41620.1 and BDF41952.1 and BDF41855.1 and BDF40815.1 and BDF41410.1 and BDF40822.1 and BDF41522.1 and BDF41953.1 and BDF40416.1 and BDF40853.1 and BDF42305.1 and BDF40809.1 and BDF41248.1 and BDF41305.1 and BDF40812.1 and BDF41549.1 and BDF40857.1 and BDF40818.1 and BDF41543.1 and BDF40817.1 and BDF39958.1 and BDF41957.1 and BDF42115.1 and BDF41326.1 and BDF40820.1 and BDF42497.1 and BDF42499.1 and BDF41637.1 and BDF41811.1 and BDF41591.1 and BDF41958.1 and BDF42116.1 and BDF42500.1 and BDF40808.1 and BDF42708.1 and BDF40811.1 and BDF40973.1 and BDF40814.1) or BDF42086.1 or BDF42587.1 or BDF40856.1

146. fumarate reductase (rxn08528_c0), EC 1.3.99.1
   Fumarate + 2-Demethylmenaquinol 8 ⇌ 2-Demethylmenaquinone 8 + Succinate  (cytosol)
   Genes: BDF42614.1

147. fumarate reductase (rxn08527_c0), EC 1.3.99.1
   Menaquinol 8 + Fumarate ⇌ Menaquinone 8 + Succinate  (cytosol)
   Genes: BDF42614.1

148. L-Lactate dehydrogenase (menaquinone) (rxn08793_c0), EC 1.1.2.3
   L-Lactate + Menaquinone 8 → Pyruvate + Menaquinol 8  (cytosol)
   Genes: BDF42018.1

149. Dimethyl sulfoxide reductase (Menaquinol 8) (rxn08354_c0)
   DMSO + Menaquinol 8 ⇌ Methyl sulfide + H2O + Menaquinone 8  (cytosol)
   Genes: BDF40438.1 or BDF42419.1 or BDF42676.1 or BDF40410.1 or BDF40101.1 or BDF40446.1 or BDF40448.1 or BDF42462.1 or BDF40387.1 or BDF42486.1 or BDF41735.1 or BDF40620.1 or BDF40478.1 or BDF42418.1 or BDF40444.1 or BDF40663.1 or BDF42675.1 or BDF40443.1 or BDF40388.1 or BDF40619.1 or BDF42203.1 or BDF42484.1 or BDF42417.1 or BDF42463.1 or BDF41737.1 or BDF40100.1 or BDF42485.1 or BDF41278.1 or BDF41552.1 or BDF41738.1 or BDF41551.1 or BDF40442.1 or BDF42416.1 or BDF42483.1 or BDF42204.1

150. Dimethyl sulfoxide reductase (Demethylmenaquinol 8) (rxn08356_c0)
   DMSO + 2-Demethylmenaquinol 8 ⇌ H2O + Methyl sulfide + 2-Demethylmenaquinone 8  (cytosol)
   Genes: BDF40438.1 or BDF42419.1 or BDF42676.1 or BDF40410.1 or BDF40101.1 or BDF40446.1 or BDF40448.1 or BDF42462.1 or BDF40387.1 or BDF42486.1 or BDF41735.1 or BDF40620.1 or BDF40478.1 or BDF42418.1 or BDF40444.1 or BDF40663.1 or BDF42675.1 or BDF40443.1 or BDF40388.1 or BDF40619.1 or BDF42203.1 or BDF42484.1 or BDF42417.1 or BDF42463.1 or BDF41737.1 or BDF40100.1 or BDF42485.1 or BDF41278.1 or BDF41552.1 or BDF41738.1 or BDF41551.1 or BDF40442.1 or BDF42416.1 or BDF42483.1 or BDF42204.1

151. Trimethylamine N-oxide reductase (demethylmenaquinol 8) (rxn09315_c0)
   (CH3)3NO + H+ + 2-Demethylmenaquinol 8 ⇌ (CH3)3N + H2O + 2-Demethylmenaquinone 8  (cytosol)
   Genes: BDF40438.1 or BDF42419.1 or BDF42676.1 or BDF40410.1 or BDF40101.1 or BDF40446.1 or BDF40448.1 or BDF42462.1 or BDF40387.1 or BDF42486.1 or BDF41735.1 or BDF40620.1 or BDF40478.1 or BDF42418.1 or BDF40444.1 or BDF40663.1 or BDF42675.1 or BDF40443.1 or BDF40388.1 or BDF40619.1 or BDF42203.1 or BDF42484.1 or BDF42417.1 or BDF42463.1 or BDF41737.1 or BDF40100.1 or BDF42485.1 or BDF41278.1 or BDF41552.1 or BDF41738.1 or BDF41551.1 or BDF40442.1 or BDF42416.1 or BDF42483.1 or BDF42204.1

152. polyphosphate kinase (rxn09176_c0), EC 2.7.4.1
   ATP + Phosphate ⇌ ADP + PPi  (cytosol)
   Genes: BDF40718.1

153. dTDP-6-deoxy-L-mannose:NADP+ 4-oxidoreductase (rxn03269_c0), EC 1.1.1.133
   GDP-L-rhamnose + NADP ⇌ GDP-4-oxo-L-rhamnose + NADPH + H+  (cytosol)
   Genes: BDF40937.1

154. aldehyde dehydrogenase (glyoxylate, NAD) (rxn05734_c0)
   Glyoxalate + H2O + NAD ⇌ Oxalate + NADH + 2 H+  (cytosol)
   Genes: BDF42230.1

155. isohexadecanoyl-Diacylglycerol kinase (rxn10258_c0), EC 2.7.1.107
   1,2-Diisohexadecanoyl-sn-glycerol + ATP → ADP + 1,2-diisohexadecanoyl-sn-glycerol 3-phosphate  (cytosol)
   Genes: BDF41318.1

156. isohexadecanoyl-phosphatidate cytidylyltransferase (rxn10225_c0), EC 2.7.7.41
   1,2-diisohexadecanoyl-sn-glycerol 3-phosphate + CTP → CDP-1,2-diisohexadecanoylglycerol + PPi + H+  (cytosol)
   Genes: BDF42221.1

157. Lysophospholipase L2 (2-acylglycerophosphoglycerol, n-C14:1) (rxn08847_c0), EC 3.1.1.5
   2-Acyl-sn-glycero-3-phosphoglycerol tetradec-7-enoyl + H2O → H+ + Glycerophosphoglycerol + tetradecenoate  (cytosol)
   Genes: BDF41891.1 or BDF42367.1

158. diacylglycerol kinase (n-C18:0) (rxn08299_c0), EC 2.7.1.107
   1,2-Diacyl-sn-glycerol dioctadecanoyl + ATP → ADP + 1,2-dioctadecanoyl-sn-glycerol 3-phosphate  (cytosol)
   Genes: BDF41318.1

159. CDP-diacylglycerol synthetase (n-C18:0) (rxn08311_c0), EC 2.7.7.41
   1,2-dioctadecanoyl-sn-glycerol 3-phosphate + CTP → CDP-1,2-dioctadecanoylglycerol + PPi + H+  (cytosol)
   Genes: BDF42221.1

160. NADH:hydrogen-peroxide oxidoreductase (rxn00066_c0), EC 1.11.1.1
   NADH + H2O2 + H+ → 2 H2O + NAD  (cytosol)
   Genes: BDF42058.1

161. 3-Phospho-D-glyceroyl phosphate phosphohydrolase (rxn01103_c0), EC 3.6.1.7
   H2O + 1,3-Bisphospho-D-glycerate → Phosphate + H+ + 3-Phosphoglycerate  (cytosol)
   Genes: BDF40127.1

162. 1-octadec-7-enoyl-sn-glycerol 3-phosphate O-acyltransferase (n-C18:1) (rxn08089_c0), EC 2.3.1.51
   Octadecenoyl-ACP + H+ + 1-octadec-11-enoyl-sn-glycerol 3-phosphate → ACP + 1,2-dioctadec-11-enoyl-sn-glycerol 3-phosphate  (cytosol)
   Genes: BDF41604.1

163. 13-methyl-3-hydroxy-tetra-decanoyl-ACP hydro-lyase (rxn05402_c0), EC 4.2.1.0
   13-methyl-3-hydroxy-tetra-decanoyl-ACP ⇌ 13-methyl-trans-tetra-dec-2-enoyl-ACP + H2O  (cytosol)
   Genes: BDF41001.1

164. isoheptadecanoyl-Diacylglycerol kinase (rxn10253_c0), EC 2.7.1.107
   1,2-Diisoheptadecanoyl-sn-glycerol + ATP ⇌ 1,2-diisoheptadecanoyl-sn-glycerol 3-phosphate + ADP  (cytosol)
   Genes: BDF41318.1

165. isoheptadecanoyl-phosphatidate cytidylyltransferase (rxn10220_c0), EC 2.7.7.41
   CTP + 1,2-diisoheptadecanoyl-sn-glycerol 3-phosphate → PPi + H+ + CDP-1,2-diisoheptadecanoylglycerol  (cytosol)
   Genes: BDF42221.1

166. 3-hydroxyacyl-[acyl-carrier-protein] dehydratase (n-C18:0) (rxn07979_c0), EC 4.2.1.61
   R-3-Hydroxyoctadecanoyl-acyl-carrierprotein- ⇌ trans-octadec-2-enoyl-[acyl-carrier protein] + H2O  (cytosol)
   Genes: BDF41001.1

167. 3-Oxooctodecanoyl-ACP:malonyl-[acyl-carrier-protein] C-acyltransferase (decarboxylating) (rxn05460_c0), EC 2.3.1.0
   hexadecanoyl-acp + Malonyl-acyl-carrierprotein- → CO2 + ACP + 3-Oxooctodecanoyl-ACP  (cytosol)
   Genes: BDF41000.1

168. 3-Hydroxyoctodecanoyl-ACP:NADP+ oxidoreductase (rxn05461_c0), EC 1.1.1.0
   3-Oxooctodecanoyl-ACP + NADPH + H+ ⇌ 3-Hydroxyoctodecanoyl-ACP + NADP  (cytosol)
   Genes: BDF40999.1

169. trans-Octodec-2-enoyl-ACP hydro-lyase (rxn05462_c0), EC 4.2.1.0
   3-Hydroxyoctodecanoyl-ACP ⇌ trans-Octodec-2-enoyl-ACP + H2O  (cytosol)
   Genes: BDF41001.1

170. anteisopentadecanoyl-Diacylglycerol kinase (rxn10257_c0), EC 2.7.1.107
   1,2-Dianteisopentadecanoyl-sn-glycerol + ATP ⇌ ADP + 1,2-dianteisopentadecanoyl-sn-glycerol 3-phosphate  (cytosol)
   Genes: BDF41318.1

171. anteisopentadecanoyl-phosphatidate cytidylyltransferase (rxn10224_c0), EC 2.7.7.41
   1,2-dianteisopentadecanoyl-sn-glycerol 3-phosphate + CTP → PPi + H+ + CDP-1,2-dianteisopentadecanoylglycerol  (cytosol)
   Genes: BDF42221.1

172. anteisopentadecanoyl-lipoteichoic acid synthesis (n=24), linked, unsubstituted (rxn10296_c0), EC 2.7.8.12
   Diglucosyl-1,2 dianteisopentadecanoylglycerol + 24 CDPglycerol ⇌ 24 CMP + 24 H+ + Anteisopentadecanoyllipoteichoic acid (n=24), linked, unsubstituted  (cytosol)
   Genes: BDF40953.1

173. anteisopentadecanoyl-lipoteichoic acid synthesis (n=24), linked, N-acetylglucosamine substituted (rxn10314_c0), EC 2.7.8.-
   Anteisopentadecanoyllipoteichoic acid (n=24), linked, unsubstituted + 24 UDP-N-acetylglucosamine ⇌ Anteisopentadecanoyllipoteichoic acid (n=24), linked, N-acetyl-D-glucosamine + 24 UDP  (cytosol)
   Genes: BDF40947.1

174. 9-methyl-3-hydroxy-decanoyl-ACP hydro-lyase (rxn05394_c0), EC 4.2.1.0
   9-methyl-3-hydroxy-decanoyl-ACP ⇌ 9-methyl-trans-dec-2-enoyl-ACP + H2O  (cytosol)
   Genes: BDF41001.1

175. anteisoheptadecanoyl-lipoteichoic acid synthesis (n=24), linked, unsubstituted (rxn10293_c0), EC 2.7.8.12
   Diglucosyl-1,2 dianteisoheptadecanoylglycerol + 24 CDPglycerol ⇌ Anteisoheptadecanoyllipoteichoic acid (n=24), linked, unsubstituted + 24 CMP + 24 H+  (cytosol)
   Genes: BDF40953.1

176. Lysophospholipase L2 (2-acylglycerophosphoethanolamine, n-C14:1) (rxn08840_c0), EC 3.1.1.5
   2-Acyl-sn-glycero-3-phosphoethanolamine tetradec-7-enoyl + H2O → H+ + Glycerophosphoethanolamine + tetradecenoate  (cytosol)
   Genes: BDF41891.1 or BDF42367.1

177. FACOAL140(ISO) (rxn05247_c0), EC 6.2.1.3
   fa1 + ATP + CoA → fa1coa + PPi + AMP  (cytosol)
   Genes: BDF41163.1 or BDF42851.1 or BDF41130.1

178. Carnitine-CoA Ligase (rxn08255_c0)
   ATP + CoA + Carnitine → ADP + Phosphate + Carnitinyl-CoA  (cytosol)
   Genes: BDF41151.1 or BDF41151.1

179. PPTT (rxn03892_c0), EC 2.5.1.-, 2.5.1.33
   Isopentenyldiphosphate + pendp → PPi + H+ + all-trans-Hexaprenyl diphosphate  (cytosol)
   Genes: BDF40691.1

180. trans-hexaprenyltranstransferase (rxn03891_c0), EC 2.5.1.-, 2.5.1.30
   Isopentenyldiphosphate + all-trans-Hexaprenyl diphosphate → all-trans-Heptaprenyl diphosphate + PPi + H+  (cytosol)
   Genes: BDF40691.1

181. rxn12008 (rxn12008_c0), EC 2.5.1.-
   Isopentenyldiphosphate + all-trans-Heptaprenyl diphosphate → PPi + H+ + Farnesylfarnesylgeraniol  (cytosol)

182. FACOAL170(ISO) (rxn05252_c0), EC 6.2.1.3
   fa11 + ATP + CoA → fa11coa + PPi + AMP  (cytosol)
   Genes: BDF41163.1 or BDF42851.1 or BDF41130.1

183. isopentadecanoyl-lipoteichoic acid synthesis (n=24), linked, unsubstituted (rxn10295_c0), EC 2.7.8.12
   Diglucosyl-1,2 diisopentadecanoylglycerol + 24 CDPglycerol ⇌ 24 CMP + 24 H+ + Isopentadecanoyllipoteichoic acid (n=24), linked, unsubstituted  (cytosol)
   Genes: BDF40953.1

184. isopentadecanoyl-lipoteichoic acid synthesis (n=24), linked, N-acetylglucosamine substituted (rxn10313_c0), EC 2.7.8.-
   24 UDP-N-acetylglucosamine + Isopentadecanoyllipoteichoic acid (n=24), linked, unsubstituted ⇌ Isopentadecanoyllipoteichoic acid (n=24), linked, N-acetyl-D-glucosamine + 24 UDP  (cytosol)
   Genes: BDF40947.1

185. Lysophospholipase L1 (2-acylglycerophosphoethanolamine, n-C18:0) (periplasm) (rxn08808_c0), EC 3.1.1.5
   H2O + H+ + L-2-Lysophosphatidylethanolamine → Glycerophosphoethanolamine + ocdca  (cytosol)
   Genes: BDF41891.1 or BDF42367.1

186. D-glucose-6-phosphate aldose-ketose-isomerase (rxn00558_c0), EC 5.3.1.9
   D-glucose-6-phosphate ⇌ D-fructose-6-phosphate  (cytosol)
   Genes: BDF40126.1

187. FACOAL150(ISO) (rxn05249_c0), EC 6.2.1.3
   fa3 + ATP + CoA → fa3coa + PPi + AMP  (cytosol)
   Genes: BDF41163.1 or BDF42851.1 or BDF41130.1

188. Dihydrolipoamide:NAD+ oxidoreductase (rxn01241_c0), EC 1.8.1.4
   Dihydrolipoamide + NAD ⇌ Lipoamide + NADH + H+  (cytosol)
   Genes: BDF40176.1

189. Lysophospholipase L2 (2-acylglycerophosphotidate, n-C14:1) (rxn08819_c0), EC 3.1.1.5
   2-tetradec-7-enoyl-sn-glycerol 3-phosphate + H2O → 2 H+ + Glycerol-3-phosphate + tetradecenoate  (cytosol)
   Genes: BDF41891.1 or BDF42367.1

190. murein D,D-endopeptidase (murein4px4px4p) (periplasm) (rxn08898_c0)
   three disacharide linked murein units (tetrapeptide crosslinked tetrapeptide (A2pm->D-ala) & tetrapeptide corsslinked tetrapeptide (A2pm->D-ala)) (middle of chain) + H2O ⇌ three disacharide linked murein units (tetrapeptide crosslinked tetrapeptide (A2pm->D-ala), one uncrosslinked tetrapaptide) (middle of chain)  (cytosol)
   Genes: BDF41378.1 or BDF41630.1

191. diacylglycerol kinase (n-C12:0) (rxn08294_c0), EC 2.7.1.107
   1,2-Diacyl-sn-glycerol didodecanoyl + ATP → ADP + 1,2-didodecanoyl-sn-glycerol 3-phosphate  (cytosol)
   Genes: BDF41318.1

192. CDP-diacylglycerol synthetase (n-C12:0) (rxn08306_c0), EC 2.7.7.41
   1,2-didodecanoyl-sn-glycerol 3-phosphate + CTP → CDP-1,2-didodecanoylglycerol + PPi + H+  (cytosol)
   Genes: BDF42221.1

193. myristoyl-lipoteichoic acid synthesis (n=24), linked, unsubstituted (rxn10290_c0), EC 2.7.8.12
   Diglucosyl-1,2 dimyristoylglycerol + 24 CDPglycerol ⇌ 24 CMP + 24 H+ + Myristoyllipoteichoic acid (n=24), linked, unsubstituted  (cytosol)
   Genes: BDF40953.1

194. myristoyl-lipoteichoic acid synthesis (n=24), linked, N-acetylglucosamine substituted (rxn10308_c0), EC 2.7.8.-
   24 UDP-N-acetylglucosamine + Myristoyllipoteichoic acid (n=24), linked, unsubstituted ⇌ Myristoyllipoteichoic acid (n=24), linked, N-acetyl-D-glucosamine + 24 UDP  (cytosol)
   Genes: BDF40947.1

195. Undecaprenyl-diphospho-N-acetylmuramoyl-(N-acetylglucosamine)- (rxn03409_c0), EC 6.3.1.2
   ATP + NH3 + Undecaprenyl-diphospho-N-acetylmuramoyl--N-acetylglucosamine-L-ala-D-glu-meso-2-6-diaminopimeloyl-D-ala-D-ala → Undecaprenyl-diphospho-N-acetylmuramoyl-(N-acetylglucosamine)-L-alanyl-D-glutaminyl-meso-2,6-diaminopimeloyl-D-alanyl-D-alanine + ADP + Phosphate + H+  (cytosol)
   Genes: BDF40970.1

196. CDP-glycerol:poly(glycerophosphate) glycerophosphotransferase (rxn10192_c0), EC 2.7.8.12
   45 CDPglycerol + N-Acetyl-beta-D-mannosaminyl-1,4-N-acetyl-D- glucosaminyldiphosphoundecaprenol ⇌ 45 CMP + 45 H+ + Prenol-45n teichoic acid  (cytosol)
   Genes: BDF40953.1 and BDF40955.1

197. Poly(glycerol-phosphate) alpha-glucosyltransferase (rxn10193_c0), EC 2.4.1.52
   45 UDP-glucose + Prenol-45n teichoic acid → 45 UDP + Prenol-45n teichoic acid-glucose substituted  (cytosol)

198. 3-hydroxyacyl-[acyl-carrier-protein] dehydratase (n-C14:1) (rxn07977_c0), EC 4.2.1.61
   (R)-3-hydroxy-cis-myristol-7-eoyl-[acyl-carrier protein] ⇌ trans-3-cis-7-myristoleoyl-[acyl-carrier protein] + H2O  (cytosol)
   Genes: BDF41001.1

199. Nomega,Nomega'-dimethyl-L-arginine dimethylamidohydrolase (rxn01819_c0), EC 3.5.3.18
   NG,NG-Dimethyl-L-arginine + H2O → (CH3)2NH + Citrulline  (cytosol)
   Genes: BDF42399.1

200. palmitoyl-lipoteichoic acid synthesis (n=24), linked, unsubstituted (rxn10289_c0), EC 2.7.8.12
   Diglucosyl-1,2 dipalmitoylglycerol + 24 CDPglycerol ⇌ 24 CMP + 24 H+ + Palmitoyllipoteichoic acid (n=24), linked, unsubstituted  (cytosol)
   Genes: BDF40953.1

201. palmitoyl-lipoteichoic acid synthesis (n=24), linked, N-acetylglucosamine substituted (rxn10307_c0), EC 2.7.8.-
   Palmitoyllipoteichoic acid (n=24), linked, unsubstituted + 24 UDP-N-acetylglucosamine ⇌ Palmitoyllipoteichoic acid (n=24), linked, N-acetyl-D-glucosamine + 24 UDP  (cytosol)
   Genes: BDF40947.1

202. Acetamide amidohydrolase (rxn00231_c0), EC 3.5.1.4
   Acetamide + H2O → NH3 + Acetate  (cytosol)
   Genes: BDF42813.1

203. 4-amino-2-methyl-5-phosphomethylpyrimidine synthetase (rxn08131_c0)
   H2O + NAD + AIR ⇌ NADH + 2 Formate + 4 H+ + 4-Amino-5-phosphomethyl-2-methylpyrimidine  (cytosol)
   Genes: BDF40914.1

204. isotetradecanoyl-Diacylglycerol kinase (rxn10255_c0), EC 2.7.1.107
   1,2-Diisotetradecanoyl-sn-glycerol + ATP ⇌ ADP + 1,2-diisotetradecanoyl-sn-glycerol 3-phosphate  (cytosol)
   Genes: BDF41318.1

205. isotetradecanoyl-phosphatidate cytidylyltransferase (rxn10222_c0), EC 2.7.7.41
   1,2-diisotetradecanoyl-sn-glycerol 3-phosphate + CTP → CDP-1,2-diisotetradecanoylglycerol + PPi + H+  (cytosol)
   Genes: BDF42221.1

206. polyphosphate kinase (rxn00104_c0), EC 2.7.4.1
   ATP + PPi + H+ ⇌ ADP + Triphosphate  (cytosol)
   Genes: BDF40718.1

207. adenylate kinase (Inorganic triphosphate) (rxn10052_c0)
   AMP + Triphosphate ⇌ ADP + PPi  (cytosol)
   Genes: BDF40825.1

208. rxn42230_c0, EC 2.5.1.17
   Reduced-Flavoproteins + 2 Cbi(II) + 2 ATP ⇌ Oxidized-Flavoproteins + 3 H+ + 2 Triphosphate + 2 Adenosyl cobinamide  (cytosol)
   Genes: BDF41902.1

209. D-Carnitine-CoA Ligase (rxn08260_c0)
   D-Carnitine + ATP + CoA + H+ → D-carnitinyl-CoA + ADP + Phosphate  (cytosol)
   Genes: BDF41151.1 or BDF41151.1

210. Nucleoside triphosphate pyrophosphorylase (dttp) (rxn09014_c0), EC 3.6.1.-
   H2O + TTP → PPi + 2 H+ + dTMP  (cytosol)
   Genes: BDF40189.1

211. diacylglycerol kinase (n-C14:0) (rxn08295_c0), EC 2.7.1.107
   1,2-Diacyl-sn-glycerol ditetradecanoyl + ATP → ADP + 1,2-ditetradecanoyl-sn-glycerol 3-phosphate  (cytosol)
   Genes: BDF41318.1

212. diacylglycerol kinase (n-C16:1) (rxn08298_c0), EC 2.7.1.107
   1,2-Diacyl-sn-glycerol dihexadec-9-enoyl + ATP → ADP + 1,2-dihexadec-9-enoyl-sn-glycerol 3-phosphate  (cytosol)
   Genes: BDF41318.1

213. CDP-diacylglycerol synthetase (n-C16:1) (rxn08310_c0), EC 2.7.7.41
   1,2-dihexadec-9-enoyl-sn-glycerol 3-phosphate + CTP → CDP-1,2-dihexadec-9-enoylglycerol + PPi + H+  (cytosol)
   Genes: BDF42221.1

214. rxn04132 (rxn04132_c0)
   5-Hydroxyisourate + H2O → CO2 + H+ + (R)-Allantoin  (cytosol)

215. rxn04133 (rxn04133_c0)
   H2O + 5-Hydroxyisourate → CO2 + H+ + Allantoin  (cytosol)

216. RXN-13329 (rxn23589_c0)
   NH3 + Glyoxalate → H2O + Iminoglycine  (cytosol)

217. TECA4S (rxn10197_c0)
   30 UDP-N-acetyl-D-galactosamine + H2O + 30 UDP-glucose → 30 UDP + 30 H+ + 30 UMP + tcam  (cytosol)

218. NCAIR synthetase and NCAIR mutase (rxn05229_c0)
   ATP + H2CO3 + AIR → ADP + Phosphate + H+ + 5'-Phosphoribosyl-4-carboxy-5-aminoimidazole  (cytosol)

219. Biotin synthase (rxn12868_c0)
   Dethiobiotin + H2O + ATP + 2 NAD + H2S → 2 NADH + PPi + AMP + 3 H+ + BIOT  (cytosol)

220. stearoyl-UDP-glucosyltransferase (monoglucosyl) (rxn10282_c0)
   UDP-glucose + 1,2-Diacyl-sn-glycerol dioctadecanoyl → Monoglucosyl-1,2 distearoylglycerol + UDP  (cytosol)

221. stearoyl-UDP-glucosyltransferase (diglucosyl) (rxn10273_c0)
   UDP-glucose + Monoglucosyl-1,2 distearoylglycerol → UDP + Diglucosyl-1,2 distearoylglycerol  (cytosol)

222. stearoyl-lipoteichoic acid synthesis (n=24), linked, unsubstituted (rxn10291_c0), EC 2.7.8.12
   Diglucosyl-1,2 distearoylglycerol + 24 CDPglycerol ⇌ Stearoyllipoteichoic acid (n=24), linked, unsubstituted + 24 CMP + 24 H+  (cytosol)
   Genes: BDF40953.1

223. stearoyl-lipoteichoic acid synthesis (n=24), linked, N-acetylglucosamine substituted (rxn10309_c0), EC 2.7.8.-
   24 UDP-N-acetylglucosamine + Stearoyllipoteichoic acid (n=24), linked, unsubstituted ⇌ Stearoyllipoteichoic acid (n=24), linked, N-acetyl-D-glucosamine + 24 UDP  (cytosol)
   Genes: BDF40947.1

224. stearoyl-lipoteichoic acid synthesis (n=24), linked, glucose substituted (rxn10300_c0), EC 2.4.1.52
   24 UDP-glucose + Stearoyllipoteichoic acid (n=24), linked, unsubstituted → 24 UDP + Stearoyllipoteichoic acid (n=24), linked, glucose substituted  (cytosol)

225. Adenosine 3',5'-bisphosphate 3'-phosphohydrolase (rxn00137_c0), EC 3.1.3.7
   H2O + Adenosine 3-5-bisphosphate → Phosphate + AMP  (cytosol)

226. 1,4-alpha-glucan-branching enzyme (rxn05740_c0)
   Phosphate + Glycogen → Glucose-1-phosphate + glycogen(n-1)  (cytosol)

227. CYSTATHIONASE-RXN (rxn19346_c0)
   H2O + (2R)-2-azaniumyl-4-{[(2R)-2-azaniumyl-2-carboxylatoethyl]sulfanyl}butanoate → L-Cysteine + L-Homoserine  (cytosol)

228. 4-amino-2-methyl-5-phosphomethylpyrimidine synthetase (rxn10095_c0)
   H2O + AIR → 2 Formate + 4 H+ + 4-Amino-5-phosphomethyl-2-methylpyrimidine  (cytosol)

229. RXN-7678 (rxn30917_c0)
   NADP + Chlorophyll b → NADPH + O2 + 7(1)-Hydroxychlorophyll a  (cytosol)

230. O3-acetyl-L-serine:thiosulfate 2-amino-2-carboxyethyltransferase (reducing, L-cysteine-forming) (rxn05733_c0), EC 2.5.1.47, 2.5.1.49
   H2S2O3 + O-Acetyl-L-serine + trdrd → Acetate + Sulfite + H+ + L-Cysteine + trdox  (cytosol)
   Genes: BDF42043.1

231. peptide-methionine:thioredoxin-disulfide S-oxidoreductase (rxn07438_c0), EC 1.8.4.12
   Peptide-L-methionine + H2O + trdox ⇌ Peptide-L-methionine (R)-S-oxide + trdrd  (cytosol)
   Genes: BDF41088.1